One subsystem of Path2Models BMID000000140666, a genome-scale metabolic model of Kribbella flavida (strain DSM 17836 / JCM 10339 / NBRC 14399): 7 reactions and 14 genes.
The model assigns no subsystems; reactions are grouped by the KEGG pathway of their KEGG reaction, so a group may be only a fragment of its pathway. Arrows are two-way because the pipeline did not curate directions.

- 2-Hydroxy-cis-hex-2,4-dienoate + H2O <=> 4-hydroxy-2-oxohexanoate in the intracellular. R05297 (EC 4.2.1.132, 4.2.1.80), no gene assigned.
- pyruvate + propanal <=> 4-hydroxy-2-oxohexanoate in the intracellular. R05298 (EC 4.1.3.-, 4.1.3.39), no gene assigned.
- H(+) + NADH(2-) + dioxygen + p-cumate <=> cis-5,6-dihydroxy-4-isopropylcyclohexa-1,3-dienecarboxylate + NAD(+) in the intracellular. R05247 (EC 1.13.11.-, 1.14.12.-), encoded by Kfla_3280.
- H2O + 2-Hydroxy-5-methyl-cis,cis-muconic semialdehyde + NAD(+) <=> H(+) + H(+) + NADH(2-) + 2-Hydroxy-5-methyl-cis,cis-muconate in the intracellular. 2-hydroxy-5-methyl-cis,cis-muconic semialdehyde:NAD+ 6-oxidoreductase (EC 1.2.1.32), encoded by Kfla_5493.
- 2-Hydroxy-5-methyl-cis,cis-muconate <=> 5-methyl-2-oxo-3-hexene-1,6-dioate in the intracellular. 2-Hydroxy-5-methyl-cis,cis-muconate 2-Oxo-5-methyl-cis-muconate isomerase (EC 5.3.2.-), encoded by Kfla_4174.
- H(+) + NADH(2-) + acetyl-CoA(4-) <=> CoA + acetaldehyde + NAD(+) in the intracellular. acetaldehyde:NAD+ oxidoreductase (CoA-acetylating) (EC 1.2.1.10), encoded by MetaCyc_GI0F_606_MONOMER or MetaCyc_GI0F_906_MONOMER or MetaCyc_GI0F_1399_MONOMER or MetaCyc_GI0F_1400_MONOMER or MetaCyc_GI0F_4213_MONOMER or MetaCyc_GI0F_4271_MONOMER or MetaCyc_GI0F_4692_MONOMER or MetaCyc_GI0F_6074_MONOMER or MetaCyc_GI0F_6582_MONOMER or MetaCyc_GI0F_6695_MONOMER.
- pyruvate + acetaldehyde <=> 4-hydroxy-2-oxopentanoate in the intracellular. 4-hydroxy-2-oxopentanoate pyruvate-lyase (acetaldehyde-forming) (EC 4.1.3.39), encoded by MetaCyc_GI0F_1437_MONOMER.

Genes: Kfla_3280, Kfla_5493, Kfla_4174, MetaCyc_GI0F_1437_MONOMER, MetaCyc_GI0F_606_MONOMER, MetaCyc_GI0F_906_MONOMER, MetaCyc_GI0F_1399_MONOMER, MetaCyc_GI0F_1400_MONOMER, MetaCyc_GI0F_4213_MONOMER, MetaCyc_GI0F_4271_MONOMER, MetaCyc_GI0F_4692_MONOMER, MetaCyc_GI0F_6074_MONOMER, MetaCyc_GI0F_6582_MONOMER, MetaCyc_GI0F_6695_MONOMER

Subsystem: Xylene degradation